CYTOCHROME METABOLISM in an organism or community that the file does not name
Subsystem of reduced_model_S15 (LewisLabUCSD/iCHO3K), a genome-scale metabolic model of an organism or community that the file does not name. It holds 9 reactions and 21 genes.

reaction | equation | compartment | EC | gene rule | PMID
Fatty acid omega-hydroxylase | proton + o2 + nicotinamide adenine dinucleotide phosphate - reduced + dodecanoate (n-c12:0) → h2o + nicotinamide adenine dinucleotide phosphate + omega hydroxy dodecanoate (n-c12:0) | cytosol | - | (LOC100767149 or LOC100767921 or LOC100768211 or LOC100768783 or LOC100769255 or LOC100755384 or LOC100773614 or LOC100750743) and Por | -
Fatty acid omega-hydroxylase | proton + o2 + nicotinamide adenine dinucleotide phosphate - reduced + tetradecanoate (n-c14:0) → h2o + nicotinamide adenine dinucleotide phosphate + omega hydroxy tetradecanoate (n-c14:0) | cytosol | - | LOC100767149 or LOC100767921 or LOC100768211 or LOC100768783 or LOC100750743 | -
Fatty acid omega-hydroxylase | proton + o2 + nicotinamide adenine dinucleotide phosphate - reduced + hexadecanoate (n-c16:0) → h2o + nicotinamide adenine dinucleotide phosphate + omega hydroxy hexadecanoate (n-c16:0) | cytosol | 1.14.13. | LOC100767149 or LOC100767921 or LOC100768211 or LOC100768783 or LOC100750743 | -
cytochrome P450 2A6 | proton + o2 + nicotinamide adenine dinucleotide phosphate - reduced + coumarin; 2h-1-benzopyran-2-one → h2o + nicotinamide adenine dinucleotide phosphate + umbelliferone; 7-hydroxy-2h-1-benzopyran-2-one | cytosol | - | Cyp2a17 or LOC100772358 | -
cytochrome P450 2C18 | proton + 0.5 o2 + nicotinamide adenine dinucleotide phosphate - reduced + antipyrene c → nicotinamide adenine dinucleotide phosphate + dmantipyrine c + methanol | cytosol | - | (LOC100754462 or LOC100755851 or LOC100753681 or LOC100750508 or LOC100771066 or LOC100765891) and Por | -
cytochrome P450 2C9 | proton + o2 + nicotinamide adenine dinucleotide phosphate - reduced + tolbutamide c → h2o + nicotinamide adenine dinucleotide phosphate + 4mtolbutamide c | cytosol | - | LOC100754177 | -
cytochrome P450 2D6 | proton + o2 + nicotinamide adenine dinucleotide phosphate - reduced + debrisoquine c → h2o + nicotinamide adenine dinucleotide phosphate + 4hdebrisoquine c | cytosol | - | LOC100750508 or LOC100771066 or LOC100751269 | -
cytochrome P450 2F1 | proton + o2 + nicotinamide adenine dinucleotide phosphate - reduced + naphthalene → h2o + nicotinamide adenine dinucleotide phosphate + naphthalene epoxide | cytosol | - | LOC100771787 | -
cytochrome p450 4F12/4F2 | o2 + proton + nicotinamide adenine dinucleotide phosphate - reduced + ebastine c → h2o + nicotinamide adenine dinucleotide phosphate + hydroxylated ebastine | endoplasmic reticulum | - | LOC100766524 | -